A KEGG organism pathway
Organism: Acinetobacter sp. C26M
Derived from the reference map by orthology, which does not show that the pathway is active here.
Only part of this genome's gene assignments is listed here.

Reactions:
  7,8-Dihydroneopterin => 6-(Hydroxymethyl)-7,8-dihydropterin. 7,8-Dihydroneopterin <=> Glycolaldehyde + 6-(Hydroxymethyl)-7,8-dihydropterin (R03504, EC 4.1.2.25). Catalysed by 7,8-dihydroneopterin aldolase/epimerase/oxygenase: folB (NDN11_07565).
  6-(Hydroxymethyl)-7,8-dihydropterin => 6-Hydroxymethyl-7,8-dihydropterin diphosphate. ATP + 6-(Hydroxymethyl)-7,8-dihydropterin <=> AMP + 6-Hydroxymethyl-7,8-dihydropterin diphosphate (R03503, EC 2.7.6.3). Catalysed by 2-amino-4-hydroxy-6-hydroxymethyldihydropteridine diphosphokinase: folK (NDN11_03075).
  6-(Hydroxymethyl)-7,8-dihydropterin => Dihydropteroate. 6-(Hydroxymethyl)-7,8-dihydropterin + 4-Aminobenzoate <=> Dihydropteroate + H2O (R03066, EC 2.5.1.15). Catalysed by dihydropteroate synthase: folP (NDN11_13765).
  6-Hydroxymethyl-7,8-dihydropterin diphosphate => Dihydropteroate. 6-Hydroxymethyl-7,8-dihydropterin diphosphate + 4-Aminobenzoate <=> Diphosphate + Dihydropteroate (R03067, EC 2.5.1.15). Catalysed by dihydropteroate synthase: folP.
  GTP => 2,5-Diamino-6-(5-phospho-D-ribosylamino)pyrimidin-4(3H)-one. GTP + 4 H2O <=> Formate + 2,5-Diamino-6-(5-phospho-D-ribosylamino)pyrimidin-4(3H)-one + 2 Orthophosphate (R00425, EC 3.5.4.25). Catalysed by GTP cyclohydrolase II: ribA (NDN11_01865); 3,4-dihydroxy 2-butanone 4-phosphate synthase / GTP cyclohydrolase II: ribBA (NDN11_00390).
  7-Carboxy-7-carbaguanine => 7-Cyano-7-carbaguanine. 2 ATP + Ammonia + 7-Carboxy-7-carbaguanine <=> 2 AMP + 2 Diphosphate + 7-Cyano-7-carbaguanine (R09978, EC 6.3.4.20). Catalysed by 7-cyano-7-deazaguanine synthase: queC (NDN11_06115).
  7,8-Dihydroneopterin => 7,8-Dihydroxanthopterin. 7,8-Dihydroneopterin + Oxygen <=> 7,8-Dihydroxanthopterin + Formate + Glycolaldehyde (R11037, EC 1.13.11.81). Catalysed by 7,8-dihydroneopterin aldolase/epimerase/oxygenase: folB.
  7,8-Dihydroneopterin <=> 7,8-Dihydromonapterin (R11073, EC 5.1.99.8). Catalysed by 7,8-dihydroneopterin aldolase/epimerase/oxygenase: folB.

Name of this pathway: Folate biosynthesis - Acinetobacter sp. C26M
KEGG pathway accz00790
Class: Metabolism > Metabolism of cofactors and vitamins

Modules complete in this genome:
  PreQ1 biosynthesis, GTP => 7-Aminomethyl-7-deazaguanine (M00988)
